AGORA 1.03 Clostridium beijerinckii NCIMB 8052: genome-scale metabolic model of Clostridium beijerinckii NCIMB 8052
AGORA reconstructs the metabolism of human gut microbes semi-automatically (Magnusdottir et al. 2017, PMID 27893703).

The model has 1481 reactions, 1235 metabolites and 1224 genes. Metabolites by compartment: cytosol 1080, extracellular space 155.

Subsystems (reactions, genes):
- Glycerophospholipid metabolism: 187, 32
- Transport, extracellular: 170, 256
- Exchange/demand reaction: 164, 119
- Fatty acid synthesis: 104, 23
- Nucleotide interconversion: 69, 44
- Cell wall biosynthesis: 67, 30
- Glycolysis/gluconeogenesis: 35, 63
- Folate metabolism: 30, 23
- Vitamin B12 metabolism: 29, 24
- Arginine and proline metabolism: 27, 35
- Valine, leucine, and isoleucine metabolism: 27, 33
- Pyruvate metabolism: 26, 44
- Methionine and cysteine metabolism: 26, 40
- Pyrimidine synthesis: 24, 19
- Starch and sucrose metabolism: 21, 32
- NAD metabolism: 20, 18
- Pentose phosphate pathway: 19, 48
- Peptide metabolism: 18, 7
- Pyrimidine catabolism: 18, 15
- Butanoate metabolism: 17, 25
- Glycine, serine, alanine, and threonine metabolism: 17, 26
- Pentose and glucuronate interconversions: 16, 31
- Citric acid cycle: 16, 14
- Vitamin B2 metabolism: 14, 16
- Phenylalanine metabolism: 14, 26
- Terpenoid backbone biosynthesis: 14, 10
- Fructose and mannose metabolism: 14, 19
- Aminosugar metabolism: 13, 17
- Histidine metabolism: 13, 17
- Glyoxylate and dicarboxylate metabolism: 13, 14
- CoA synthesis: 12, 14
- Ubiquinone and other terpenoid-quinone biosynthesis: 12, 2
- Tryptophan metabolism: 11, 13
- Purine catabolism: 11, 13
- Purine synthesis: 11, 10
- Reactions with no subsystem: 11, 24
- Propanoate metabolism: 9, 20
- Thiamine metabolism: 9, 8
- Alanine and aspartate metabolism: 9, 14
- Galactose metabolism: 9, 15
- Tyrosine metabolism: 8, 10
- Vitamin B6 metabolism: 8, 14
- Glutamate metabolism: 8, 14
- Lysine metabolism: 8, 8
- Urea cycle: 8, 9
- Sulfur metabolism: 8, 18
- Plant polysaccharide degradation: 8, 7
- Inositol phosphate metabolism: 7, 9
- Heme synthesis: 5, 5
- Nitrogen metabolism: 5, 10
- beta-Alanine metabolism: 4, 5
- Fatty acid oxidation: 4, 10
- Nucleotide salvage pathway: 4, 6
- Biotin metabolism: 4, 7
- Cholesterol metabolism: 4, 5
- Unassigned: 4, 5
- Glutathione metabolism: 3, 8
- Tetrahydrobiopterin metabolism: 3, 3
- Squalene and cholesterol synthesis: 3, 4
- Lipopolysaccharide biosynthesis: 3, 4
- Nucleotide sugar metabolism: 2, 4
- tRNA Charging: 2, 2
- Miscellaneous: 2, 1
- Biosynthesis of siderophore group nonribosomal peptides: 2, 2
- Naphthalene degradation: 2, 6
- Selenoamino acid metabolism: 2, 2
- ROS detoxification: 2, 5
- Aminobenzoate degradation: 1, 1
- Methane metabolism: 1, 2
- Phosphonate and phosphinate metabolism: 1, 1
- Benzoate degradation: 1, 2
- Ascorbate and aldarate metabolism: 1, 2
- Taurine and hypotaurine metabolism: 1, 1
- O-Glycan degradation: 1, 10
- Oxidative phosphorylation: 1, 1
- Vitamin A metabolism: 1, 3
- Carbon fixation in photosynthetic organisms: 1, 1
- Others: 1, 1
- Bile acid synthesis: 1, 3

Biomass reaction biomass020: 0.0079397 10-Formyltetrahydrofolate + 0.0079397 2-Demethylmenaquinone 8 + 0.0079397 5-Methyltetrahydrofolate + 0.0079397 acyl carrier protein + 0.0018061 Peptidoglycan polymer (n subunits) + 0.0079397 Adenosylcobalamin + 0.0018061 Anteisoheptadecanoyllipoteichoic acid (n=24), linked, unsubstituted + 0.0018061 Anteisoheptadecanoyllipoteichoic acid (n=24), linked, N-acetyl-D-glucosamine + 0.0018061 Anteisoheptadecanoyllipoteichoic acid (n=24), linked, D-alanine substituted + 0.0018061 Anteisoheptadecanoyllipoteichoic acid (n=24), linked, glucose substituted + 0.26756 L-alanine + 0.0079397 S-Adenosyl-L-methionine + 0.1934 L-argininium(1+) + 0.14833 L-asparagine + 0.14833 L-aspartate(1-) + 41.2914 ATP + 0.0079397 calcium(2+) + 0.0079397 Chloride + 0.0085871 cardiolipin (tetraoctadecanoyl, n-C18:0) + 0.0085871 cardiolipin (14-methyl-hexadecanoyl, anteiso-C17) + 0.0085871 cardiolipin (15-methyl-hexadecanoyl, iso-C17) + 0.0079397 Coenzyme A + 0.0079397 Co2+ + 0.026124 CTP + 0.0079397 Cu2+ + 0.056954 L-cysteine + 0.018854 dATP + 0.0080249 dCTP + 0.0080249 dGTP + DNA replication + 0.018854 dTTP + 0.0079397 Flavin adenine dinucleotide oxidized + 0.0079397 Fe2+ + 0.0079397 Fe3+ + 0.26101 L-glutamine + 0.26101 L-glutamate(1-) + 0.40933 Glycine + 0.0018061 glycerol teichoic acid (n=45), linked, unsubstituted + 0.0018061 glycerol teichoic acid (n=45), linked, D-ala substituted + 0.0018061 glycerol teichoic acid (n=45), linked, glucose substituted + 0.0079397 Reduced glutathione + 0.042403 GTP + 41.257 proton + 0.081948 L-histidine + 0.0018061 Isoheptadecanoyllipoteichoic acid (n=24), linked, unsubstituted + 0.0018061 Isoheptadecanoyllipoteichoic acid (n=24), linked, N-acetyl-D-glucosamine + 0.0018061 Isoheptadecanoyllipoteichoic acid (n=24), linked, D-alanine substituted + 0.0018061 Isoheptadecanoyllipoteichoic acid (n=24), linked, glucose substituted + 0.27043 L-isoleucine + 0.0079397 potassium + 0.34746 L-leucine + 0.3237 L-lysinium(1+) + 0.1135 L-methionine + 0.0079397 magnesium + 0.0079397 Mn2+ + 0.0079397 Menaquinone 8 + 0.0079397 Nicotinamide adenine dinucleotide + 0.0079397 Nicotinamide adenine dinucleotide phosphate + 0.0085871 phosphatidylethanolamine (dioctadecanoyl, n-C18:0) + 0.0085871 Phosphatidylethanolamine (14-methyl-hexadecanoyl, anteiso-C17) + 0.0085871 Phosphatidylethanolamine (15-methyl-hexadecanoyl, iso-C17) + 0.0085871 Phosphatidylglycerol (dioctadecanoyl, n-C18:0) + 0.0085871 Phosphatidylglycerol (14-methyl-hexadecanoyl, anteiso-C17) + 0.0085871 Phosphatidylglycerol (15-methyl-hexadecanoyl, iso-C17) + 0.17619 L-phenylalanine + 0.0079397 Protoheme + 0.16103 L-proline + Protein biosynthesis + 0.0079397 Putrescine + 0.0079397 Pyridoxal 5-phosphate + 0.0079397 Ubiquinone-8 + 0.0079397 Riboflavin + RNA transcription + 0.21675 L-serine + 0.0079397 Siroheme + 0.0079397 sulfate + 0.0079397 Spermidine + 0.0018061 Stearoyllipoteichoic acid (n=24), linked, unsubstituted + 0.0018061 Stearoyllipoteichoic acid (n=24), linked, N-acetyl-D-glucosamine + 0.0018061 Stearoyllipoteichoic acid (n=24), linked, D-alanine substituted + 0.0018061 Stearoyllipoteichoic acid (n=24), linked, glucose substituted + 0.0018061 minor teichoic acid (acetylgalactosamine glucose phosphate, n=30) + 0.0079397 5,6,7,8-Tetrahydrofolate + 0.0079397 Thiamine diphosphate + 0.18684 L-threonine + 0.054496 L-tryptophan + 0.11104 L-tyrosine + 0.0018061 Undecaprenyl diphosphate + 0.028225 UTP + 0.30772 L-valine + 0.0079397 Zinc => 0.0072242 Peptidoglycan polymer (n-1 subunits) + 41.257 ADP + 0.0079397 apoprotein + Produced biomass + 0.0079397 Cobinamide + 0.0079397 5,6-Dimethylbenzimidazole + 45.354 Water + 41.2491 hydrogenphosphate + 0.1849 Diphosphate